# Metabolic pathways - Lactococcus lactis subsp. cremoris UC509.9 (part 3 of 4)
KEGG pathway lli01100
Organism: Lactococcus lactis subsp. cremoris UC509.9 (Prokaryotes > Bacteria > Bacilli > Lactococcus)
Projected from a reference pathway through KEGG orthologs, so not all of it need apply to this organism.

Cysteine biosynthesis, methionine => cysteine (module M00609, partly present):
2) S-Adenosyl-L-methionine <=> S-Adenosyl-L-homocysteine. Reaction R10404. No gene is listed for this step.
3) S-Adenosyl-L-homocysteine <=> S-Ribosyl-L-homocysteine. S-Adenosyl-L-homocysteine + H2O <=> S-Ribosyl-L-homocysteine + Adenine (R00194, EC 3.2.2.9). Catalysed by adenosylhomocysteine nucleosidase: pfs (uc509_1842).
4) S-Ribosyl-L-homocysteine <=> L-Homocysteine. S-Ribosyl-L-homocysteine <=> (S)-4,5-Dihydroxypentane-2,3-dione + L-Homocysteine (R01291, EC 4.4.1.21). Catalysed by S-ribosylhomocysteine lyase: luxS (uc509_0267).
5) L-Homocysteine <=> L-Cystathionine. Reaction R10305. No gene is listed for this step.
6) L-Cystathionine <=> L-Cysteine. Reaction R01001. No gene is listed for this step.

Guanine ribonucleotide degradation, GMP => Urate (module M00959, partly present):
1) GMP <=> Guanosine. GMP + H2O <=> Guanosine + Orthophosphate (R01227, EC 3.1.3.5). Catalysed by 5'-nucleotidase: nucA.
2) Guanosine <=> Guanine. Guanosine + Orthophosphate <=> Guanine + alpha-D-Ribose 1-phosphate (R02147, EC 2.4.2.1). Catalysed by purine-nucleoside phosphorylase: deoD.
3) Guanine <=> Xanthine. Reaction R01676. No gene is listed for this step.
4) Xanthine <=> Urate. Reaction R02103 or R02107. No gene is listed for this step.

GDP-DDmanHep biosynthesis, sedoheptulose-7P => GDP-DDmanHep (module M01028, partly present):
1) Sedoheptulose 7-phosphate <=> D-glycero-alpha-D-manno-Heptose 7-phosphate (R09769, EC 5.3.1.28). Catalysed by D-sedoheptulose 7-phosphate isomerase: gmhA (uc509_2045).
2) D-glycero-alpha-D-manno-Heptose 7-phosphate <=> D-glycero-alpha-D-manno-Heptose 1,7-bisphosphate. Reaction R09770. No gene is listed for this step.
3) D-glycero-alpha-D-manno-Heptose 1,7-bisphosphate <=> D-glycero-alpha-D-manno-Heptose 1-phosphate. D-glycero-alpha-D-manno-Heptose 1,7-bisphosphate + H2O <=> D-glycero-alpha-D-manno-Heptose 1-phosphate + Orthophosphate (R09771, EC 3.1.3.83). Catalysed by D-glycero-D-manno-heptose 1,7-bisphosphate phosphatase: uc509_2044.
4) D-glycero-alpha-D-manno-Heptose 1-phosphate <=> GDP-D-glycero-alpha-D-manno-heptose. Reaction R09772. No gene is listed for this step.

Further reactions:
3-Oxohexanoyl-CoA <=> Butanoyl-CoA + Acetyl-CoA. Acetyl-CoA + Butanoyl-CoA <=> CoA + 3-Oxohexanoyl-CoA (R01177, EC 2.3.1.9). Catalysed by acetyl-CoA C-acetyltransferase: thiL.
2-Hydroxymuconate <=> gamma-Oxalocrotonate (R03966, EC 5.3.2.6). Catalysed by 4-oxalocrotonate tautomerase: xylH (uc509_0581).
Acetaldehyde <=> Acetyl-CoA. Acetaldehyde + CoA + NAD+ <=> Acetyl-CoA + NADH + H+ (R00228, EC 1.2.1.10). Catalysed by acetaldehyde dehydrogenase / alcohol dehydrogenase: adhE (uc509_2132).
2-Hydroxy-5-methyl-cis,cis-muconate <=> 2-Oxo-5-methyl-cis-muconate (R05389, EC 5.3.2.6). Catalysed by 4-oxalocrotonate tautomerase: xylH.
Pyruvate <=> Oxaloacetate. ATP + Pyruvate + HCO3- <=> ADP + Orthophosphate + Oxaloacetate (R00344, EC 6.4.1.1). Catalysed by pyruvate carboxylase: pycA (uc509_0663).
2-Oxoglutarate <=> L-Glutamate. L-Glutamate + NADP+ + H2O <=> 2-Oxoglutarate + Ammonia + NADPH + H+ (R00248, EC 1.4.1.13). Catalysed by glutamate synthase (NADPH) large chain: gltB (uc509_1301); glutamate synthase (NADPH) small chain: gltD (uc509_1300).
D-Erythrose 4-phosphate + Glycerone phosphate <=> Sedoheptulose 1,7-bisphosphate. Sedoheptulose 1,7-bisphosphate <=> Glycerone phosphate + D-Erythrose 4-phosphate (R01829, EC 4.1.2.13). Catalysed by fructose-bisphosphate aldolase, class II: fbaA.
5'-Methylthioadenosine <=> 5-Methylthio-D-ribose. 5'-Methylthioadenosine + H2O <=> Adenine + 5-Methylthio-D-ribose (R01401, EC 3.2.2.9). Catalysed by adenosylhomocysteine nucleosidase: pfs.
D-Glycerate <=> 2-Phospho-D-glycerate. D-Glycerate + ATP <=> 2-Phospho-D-glycerate + ADP (R08572, EC 2.7.1.165). Catalysed by glycerate 2-kinase: uc509_0888.
L-Glutamate <=> L-Glutamyl-tRNA(Glu). tRNA(Glu) + L-Glutamate + ATP <=> L-Glutamyl-tRNA(Glu) + Diphosphate + AMP (R05578, EC 6.1.1.24). Catalysed by nondiscriminating glutamyl-tRNA synthetase: gltX (uc509_2029).
Protoporphyrin <=> Heme. Protoporphyrin + Fe2+ <=> Heme + 2 H+ (R00310, EC 4.98.1.1). Catalysed by protoporphyrin/coproporphyrin ferrochelatase: hemH (uc509_1522).
Glycine <=> Ammonia. Glycine + Tetrahydrofolate + NAD+ <=> 5,10-Methylenetetrahydrofolate + Ammonia + CO2 + NADH + H+ (R01221, EC 1.4.1.27). Catalysed by dihydrolipoyl dehydrogenase: pdhD.
Uridine <=> alpha-D-Ribose 1-phosphate. Uridine + Orthophosphate <=> Uracil + alpha-D-Ribose 1-phosphate (R01876, EC 2.4.2.2, 2.4.2.3). Catalysed by pyrimidine-nucleoside phosphorylase: pdp (uc509_1405); uridine phosphorylase: udp (uc509_0858).
Adenylyl-[sulfur-carrier protein] <=> Thiocarboxy-[sulfur-carrier protein]. [Enzyme]-S-sulfanylcysteine + Adenylyl-[sulfur-carrier protein] + Reduced acceptor <=> AMP + Thiocarboxy-[sulfur-carrier protein] + [Enzyme]-cysteine + Acceptor (R07461, EC 2.8.1.4). Catalysed by tRNA uracil 4-sulfurtransferase: thiI (uc509_0399).
4-Amino-5-hydroxymethyl-2-methylpyrimidine diphosphate + 2-(2-Carboxy-4-methylthiazol-5-yl)ethyl phosphate <=> Thiamin monophosphate. 4-Amino-5-hydroxymethyl-2-methylpyrimidine diphosphate + 2-(2-Carboxy-4-methylthiazol-5-yl)ethyl phosphate <=> Thiamin monophosphate + Diphosphate + CO2 (R10712, EC 2.5.1.3). Catalysed by thiamine-phosphate pyrophosphorylase: thiE.
2-Methoxy-6-all-trans-polyprenyl-1,4-benzoquinol <=> 5-Methoxy-2-methyl-3-(all-trans-polyprenyl)benzene-1,4-diol. S-Adenosyl-L-methionine + 2-Methoxy-6-all-trans-polyprenyl-1,4-benzoquinol <=> S-Adenosyl-L-homocysteine + 5-Methoxy-2-methyl-3-(all-trans-polyprenyl)benzene-1,4-diol (R09737, EC 2.1.1.201). Catalysed by demethylmenaquinone methyltransferase / 2-methoxy-6-polyprenyl-1,4-benzoquinol methylase: ubiE.
Coproporphyrin III <=> Fe-coproporphyrin III. Fe-coproporphyrin III + 2 H+ <=> Coproporphyrin III + Fe2+ (R11329, EC 4.99.1.9). Catalysed by protoporphyrin/coproporphyrin ferrochelatase: hemH.
Nicotinate D-ribonucleotide <=> Deamino-NAD+. ATP + Nicotinate D-ribonucleotide <=> Diphosphate + Deamino-NAD+ (R03005, EC 2.7.7.1, 2.7.7.18). Catalysed by nicotinate-nucleotide adenylyltransferase: nadD1 (uc509_0227), nadD (uc509_1100); HTH-type transcriptional regulator, transcriptional repressor of NAD biosynthesis genes: nadR (uc509_1953).
Deamino-NAD+ <=> NAD+. ATP + Deamino-NAD+ + Ammonia <=> AMP + Diphosphate + NAD+ (R00189, EC 6.3.1.5). Catalysed by NAD+ synthase: nadE (uc509_1103).
(Z)-But-2-ene-1,2,3-tricarboxylate <=> (2S,3R)-3-Hydroxybutane-1,2,3-tricarboxylate. (2S,3R)-3-Hydroxybutane-1,2,3-tricarboxylate <=> (Z)-But-2-ene-1,2,3-tricarboxylate + H2O (R04425, EC 4.2.1.99). Catalysed by aconitate hydratase A / 2-methylisocitrate dehydratase: citB.
L-Leucine <=> 4-Methyl-2-oxopentanoate. L-Leucine + 2-Oxoglutarate <=> 4-Methyl-2-oxopentanoate + L-Glutamate (R01090, EC 2.6.1.42). Catalysed by branched-chain amino acid aminotransferase: bcaT.
D-Fructose 6-phosphate <=> D-Mannose 6-phosphate. D-Mannose 6-phosphate <=> D-Fructose 6-phosphate (R00772, EC 5.3.1.8). Catalysed by mannose-6-phosphate isomerase: pmi (uc509_0782).
D-Glyceraldehyde 3-phosphate + Pyruvate <=> 1-Deoxy-D-xylulose 5-phosphate. Pyruvate + D-Glyceraldehyde 3-phosphate <=> 1-Deoxy-D-xylulose 5-phosphate + CO2 (R05636, EC 2.2.1.7). Catalysed by 1-deoxy-D-xylulose-5-phosphate synthase: dxsB (uc509_1441), dxsB (uc509_1625).
Pyruvate <=> L-Alanine. L-Alanine + 2-Oxoglutarate <=> Pyruvate + L-Glutamate (R00258, EC 2.6.1.2). Catalysed by alanine-synthesizing transaminase: aspC (uc509_0153).
Anthraniloyl-CoA <=> 2-Methylquinolin-4-ol. Anthraniloyl-CoA + 2 Malonyl-CoA <=> 2-Methylquinolin-4-ol + 3 CO2 + 3 CoA (R12049, EC 2.3.1.-). Catalysed by acyl carrier protein: acpP (uc509_0785).
Indoleglycerol phosphate <=> Indole. Indoleglycerol phosphate <=> Indole + D-Glyceraldehyde 3-phosphate (R02340, EC 4.2.1.20). Catalysed by tryptophan synthase alpha chain: trpA; tryptophan synthase beta chain: trpB.
2-Dehydropantoate <=> (R)-Pantoate. (R)-Pantoate + NADP+ <=> 2-Dehydropantoate + NADPH + H+ (R02472, EC 1.1.1.169). Catalysed by 2-dehydropantoate 2-reductase: panE (uc509_1334), uc509_p5006.
5,10-Methylenetetrahydrofolate <=> 5-Methyltetrahydrofolate. 5-Methyltetrahydrofolate + NAD+ <=> 5,10-Methylenetetrahydrofolate + NADH + H+ (R07168, EC 1.5.1.54). Catalysed by methylenetetrahydrofolate reductase (NADH): metF (uc509_1259).
2-Oxo-3-hydroxy-4-phosphobutanoate <=> O-Phospho-4-hydroxy-L-threonine. O-Phospho-4-hydroxy-L-threonine + 2-Oxoglutarate <=> 2-Oxo-3-hydroxy-4-phosphobutanoate + L-Glutamate (R05085, EC 2.6.1.52). Catalysed by phosphoserine aminotransferase: serC.
Thiamin monophosphate <=> Thiamine. Thiamin monophosphate + H2O <=> Thiamine + Orthophosphate (R02135, EC 3.1.3.100). Catalysed by ribosome biogenesis GTPase / thiamine phosphate phosphatase: uc509_1904.
Thiamine <=> Thiamin diphosphate. ATP + Thiamine <=> AMP + Thiamin diphosphate (R00619, EC 2.7.6.2). Catalysed by thiamine pyrophosphokinase: thiN (uc509_1782).
L-Threonine <=> 2-Oxobutanoate. L-Threonine <=> 2-Oxobutanoate + Ammonia (R00996, EC 4.3.1.19). Catalysed by threonine dehydratase: ilvA (uc509_1243).
Ammonia <=> L-Glutamine. ATP + L-Glutamate + Ammonia <=> ADP + Orthophosphate + L-Glutamine (R00253, EC 6.3.1.2). Catalysed by glutamine synthetase: glnA (uc509_2179).
Sedoheptulose 7-phosphate <=> D-glycero-beta-D-manno-Heptose 7-phosphate (R05645, EC 5.3.1.28). Catalysed by D-sedoheptulose 7-phosphate isomerase: gmhA.
D-glycero-beta-D-manno-Heptose 1,7-bisphosphate <=> D-glycero-beta-D-manno-Heptose 1-phosphate. D-glycero-beta-D-manno-Heptose 1,7-bisphosphate + H2O <=> D-glycero-beta-D-manno-Heptose 1-phosphate + Orthophosphate (R05647, EC 3.1.3.82). Catalysed by D-glycero-D-manno-heptose 1,7-bisphosphate phosphatase: uc509_2044.
O-Phospho-L-homoserine <=> L-Threonine. O-Phospho-L-homoserine + H2O <=> L-Threonine + Orthophosphate (R01466, EC 4.2.3.1). Catalysed by threonine synthase: thrC (uc509_2084).
Ascorbate <=> L-Ascorbate 6-phosphate. Protein N(pi)-phospho-L-histidine + Ascorbate <=> Protein histidine + L-Ascorbate 6-phosphate (R07671, EC 2.7.1.194). Catalysed by ascorbate PTS system EIIB component: uc509_1573; ascorbate PTS system EIIC component: ulaA (uc509_1572).
D-Galacturonate <=> D-Tagaturonate (R01983, EC 5.3.1.12). Catalysed by glucuronate isomerase: uxaC.
L-Serine <=> Pyruvate. L-Serine <=> Pyruvate + Ammonia (R00220, EC 4.3.1.17, 4.3.1.19). Catalysed by L-serine dehydratase: sdaB (uc509_0845), sdaA (uc509_0846); threonine dehydratase: ilvA.
Decaprenol phosphate + UDP-N-acetyl-D-glucosamine <=> GlcNAc-pyrophosphoryldecaprenol. UDP-N-acetyl-D-glucosamine + Decaprenol phosphate <=> UMP + GlcNAc-pyrophosphoryldecaprenol (R12075, EC 2.7.8.35). Catalysed by UDP-GlcNAc:undecaprenyl-phosphate/decaprenyl-phosphate GlcNAc-1-phosphate transferase: uc509_1747.
S-Adenosyl-L-methionine <=> S-Adenosyl-L-homocysteine. S-Adenosyl-L-methionine + DNA cytosine <=> S-Adenosyl-L-homocysteine + 5-Methylcytosine in DNA (R04858, EC 2.1.1.37). Catalysed by DNA (cytosine-5)-methyltransferase 1: uc509_0066, uc509_0068.
1D-myo-Inositol 3-phosphate <=> myo-Inositol. 1D-myo-Inositol 3-phosphate + H2O <=> myo-Inositol + Orthophosphate (R01187, EC 3.1.3.25). Catalysed by myo-inositol-1(or 4)-monophosphatase: suhB (uc509_0547).
(R)-2-Methylmalate <=> 2-Methylmaleate. (R)-2-Methylmalate <=> 2-Methylmaleate + H2O (R03896, EC 4.2.1.35). Catalysed by 3-isopropylmalate/(R)-2-methylmalate dehydratase small subunit: leuD.
2-Methylmaleate <=> D-erythro-3-Methylmalate. 2-Methylmaleate + H2O <=> D-erythro-3-Methylmalate (R03898, EC 4.2.1.35). Catalysed by 3-isopropylmalate/(R)-2-methylmalate dehydratase small subunit: leuD.
D-erythro-3-Methylmalate <=> 2-Oxobutanoate. 2-Oxobutanoate + CO2 + NADH + H+ <=> D-erythro-3-Methylmalate + NAD+ (R00994, EC 1.1.1.85). Catalysed by 3-isopropylmalate dehydrogenase: icd.
Dihydrolipoylprotein <=> Lipoylprotein. Dihydrolipoylprotein + NAD+ <=> Lipoylprotein + NADH + H+ (R03815, EC 1.8.1.4). Catalysed by dihydrolipoyl dehydrogenase: pdhD.
1-Acyl-sn-glycerol 3-phosphate <=> Phosphatidate. Phosphatidate + CoA <=> 1-Acyl-sn-glycerol 3-phosphate + Acyl-CoA (R02241, EC 2.3.1.51). Catalysed by 1-acyl-sn-glycerol-3-phosphate acyltransferase: uc509_0093.
(S)-1-Pyrroline-5-carboxylate <=> L-Proline. L-Proline + NAD+ <=> (S)-1-Pyrroline-5-carboxylate + NADH + H+ (R01248, EC 1.5.1.2). Catalysed by pyrroline-5-carboxylate reductase: proC.
Phosphatidate <=> CDP-diacylglycerol. CTP + Phosphatidate <=> Diphosphate + CDP-diacylglycerol (R01799, EC 2.7.7.41). Catalysed by phosphatidate cytidylyltransferase: cdsA (uc509_2110).
L-Arogenate <=> L-Phenylalanine. L-Arogenate <=> L-Phenylalanine + H2O + CO2 (R00691, EC 4.2.1.51). Catalysed by prephenate dehydratase: pheA.
UDP-N-acetyl-alpha-D-glucosamine <=> UDP-N-acetyl-D-mannosamine (R00420, EC 5.1.3.14). Catalysed by UDP-N-acetylglucosamine 2-epimerase (non-hydrolysing): uc509_1272.
D-Ribose 5-phosphate <=> 5-Phospho-alpha-D-ribose 1-diphosphate. ATP + D-Ribose 5-phosphate <=> AMP + 5-Phospho-alpha-D-ribose 1-diphosphate (R01049, EC 2.7.6.1). Catalysed by ribose-phosphate pyrophosphokinase: prsA (uc509_0833), prsA (uc509_1815).
2-Oxoadipate <=> Glutaryl-CoA. 2-Oxoadipate + CoA + NAD+ <=> Glutaryl-CoA + CO2 + NADH + H+ (R01933, EC 1.2.1.-). Catalysed by dihydrolipoyl dehydrogenase: pdhD.
Malonyl-[acyl-carrier protein] + Hexadecanoyl-[acp] <=> 3-Oxostearoyl-[acp]. Hexadecanoyl-[acp] + Malonyl-[acyl-carrier protein] <=> 3-Oxostearoyl-[acp] + Acyl-carrier protein + CO2 (R07762, EC 2.3.1.179). Catalysed by 3-oxoacyl-[acyl-carrier-protein] synthase II: fabF.
3-Oxostearoyl-[acp] <=> (3R)-3-Hydroxyoctadecanoyl-[acyl-carrier protein]. 3-Oxostearoyl-[acp] + NADPH + H+ <=> (3R)-3-Hydroxyoctadecanoyl-[acyl-carrier protein] + NADP+ (R07763, EC 1.1.1.100). Catalysed by 3-oxoacyl-[acyl-carrier protein] reductase: fabG, uc509_0807.
(3R)-3-Hydroxyoctadecanoyl-[acyl-carrier protein] <=> (2E)-Octadecenoyl-[acp]. (3R)-3-Hydroxyoctadecanoyl-[acyl-carrier protein] <=> (2E)-Octadecenoyl-[acp] + H2O (R07764, EC 2.3.1.-, 4.2.1.-). Catalysed by 3-hydroxyacyl-[acyl-carrier-protein] dehydratase: uc509_0573, fabZ.
(2E)-Octadecenoyl-[acp] <=> Octadecanoyl-[acyl-carrier protein]. (2E)-Octadecenoyl-[acp] + NADH + H+ <=> Octadecanoyl-[acyl-carrier protein] + NAD+ (R07765, EC 1.3.1.9). Catalysed by enoyl-[acyl-carrier protein] reductase I: fabI.
Octanoic acid <=> [Lipoyl-carrier protein E2]-N6-octanoyl-L-lysine. ATP + Octanoic acid + Lipoyl-carrier protein E2 <=> [Lipoyl-carrier protein E2]-N6-octanoyl-L-lysine + AMP + Diphosphate (R12429, EC 6.3.1.20). Catalysed by lipoate---protein ligase: lplL (uc509_0035).
Retinol <=> Retinal. Retinol + NAD+ <=> Retinal + NADH + H+ (R02124, EC 1.1.1.1). Catalysed by alcohol dehydrogenase, propanol-preferring: uc509_1761.
CoA <=> Acyl-carrier protein. CoA + Apo-[acyl-carrier protein] <=> Adenosine 3',5'-bisphosphate + Acyl-carrier protein (R01625, EC 2.7.8.7). Catalysed by holo-[acyl-carrier protein] synthase: acpS (uc509_0872).
Propanoyl-CoA <=> Propanoyl phosphate. Propanoyl-CoA + Orthophosphate <=> Propanoyl phosphate + CoA (R00921, EC 2.3.1.8). Catalysed by phosphate acetyltransferase: eutD.
L-Glutamate <=> L-Glutamine. L-Glutamine + H2O <=> L-Glutamate + Ammonia (R00256, EC 3.5.1.2, 6.3.5.5). Catalysed by carbamoyl-phosphate synthase large subunit: carB; carbamoyl-phosphate synthase small subunit: carA; phosphoribosylformylglycinamidine synthase subunit PurQ / glutaminase: purQ.
L-Glutamate <=> D-Glutamate (R00260, EC 5.1.1.3). Catalysed by glutamate racemase: murI (uc509_1296).
2-Oxoglutarate <=> L-Glutamate. 2 L-Glutamate + NADP+ <=> L-Glutamine + 2-Oxoglutarate + NADPH + H+ (R00114, EC 1.4.1.13). Catalysed by glutamate synthase (NADPH) large chain: gltB; glutamate synthase (NADPH) small chain: gltD.
Pyridoxine <=> Pyridoxine phosphate. ATP + Pyridoxine <=> ADP + Pyridoxine phosphate (R01909, EC 2.7.1.35). Catalysed by pyridoxine kinase: thiD2 (uc509_0493).
Ammonia <=> Carbamoyl phosphate. ATP + Ammonia + HCO3- <=> ADP + Carbamoyl phosphate + H2O (R00150, EC 2.7.2.2). Catalysed by carbamate kinase: arcC2 (uc509_2006).
L-Aspartate <=> D-Aspartate (R00491, EC 5.1.1.13). Catalysed by aspartate racemase: racD (uc509_2197).
Pyruvate <=> Acetyl-CoA. Acetyl-CoA + Formate <=> CoA + Pyruvate (R00212, EC 2.3.1.54). Catalysed by formate C-acetyltransferase: pfl (uc509_0658).
Pyruvate <=> (S)-Lactate. (S)-Lactate + NAD+ <=> Pyruvate + NADH + H+ (R00703, EC 1.1.1.27). Catalysed by L-lactate dehydrogenase: ldhB (uc509_0395), uc509_0509, ldhB (uc509_1139), ldhB (uc509_1346).
Pyruvate <=> (R)-Lactate. (R)-Lactate + NAD+ <=> Pyruvate + NADH + H+ (R00704, EC 1.1.1.28). Catalysed by D-lactate dehydrogenase (quinone): uc509_p6018.
Pyruvate <=> L-Cysteine. L-Cysteine + H2O <=> Hydrogen sulfide + Pyruvate + Ammonia (R00782, EC 4.4.1.13). Catalysed by cysteine-S-conjugate beta-lyase: metC; cysteine-S-conjugate beta-lyase: uc509_1893.
L-Cystine <=> Thiocysteine. L-Cystine + H2O <=> Pyruvate + Ammonia + Thiocysteine (R02408, EC 4.4.1.13). Catalysed by cysteine-S-conjugate beta-lyase: metC; cysteine-S-conjugate beta-lyase: uc509_1893.
D-Alanine <=> D-Alanyl-D-alanine. ATP + 2 D-Alanine <=> ADP + Orthophosphate + D-Alanyl-D-alanine (R01150, EC 6.3.2.4). Catalysed by D-alanine-D-alanine ligase: ddl (uc509_0359).
D-Alanine <=> O-D-Alanyl-poly(ribitol phosphate). ATP + D-Alanine + Poly(ribitol phosphate) <=> AMP + Diphosphate + O-D-Alanyl-poly(ribitol phosphate) (R02718, EC 6.1.1.13). Catalysed by D-alanine--poly(phosphoribitol) ligase subunit 1: dltA (uc509_1266); D-alanine--poly(phosphoribitol) ligase subunit 2: dltC (uc509_1264).
L-Cysteine + [Enzyme]-cysteine <=> [Enzyme]-S-sulfanylcysteine. [Enzyme]-cysteine + L-Cysteine <=> [Enzyme]-S-sulfanylcysteine + L-Alanine (R07460, EC 2.8.1.7). Catalysed by cysteine desulfurase: nifZ (uc509_0536), nifS (uc509_1817).
Pyruvate <=> (R)-Lactate. (R)-Lactate + Quinone <=> Pyruvate + Hydroquinone (R11591, EC 1.1.5.12). Catalysed by D-lactate dehydrogenase (quinone): uc509_p6018.
Phosphoenolpyruvate <=> Pyruvate. Nucleoside triphosphate + Pyruvate <=> NDP + Phosphoenolpyruvate (R02320, EC 2.7.1.40). Catalysed by pyruvate kinase: pyk.
2-Oxoglutarate <=> Succinyl-CoA. 2-Oxoglutarate + CoA + NAD+ <=> Succinyl-CoA + CO2 + NADH + H+ (R08549, EC 1.2.1.105). Catalysed by dihydrolipoyl dehydrogenase: pdhD.
D-Glutamate <=> D-Glutamine. D-Glutamine + H2O <=> D-Glutamate + Ammonia (R01579, EC 3.5.1.2). Catalysed by phosphoribosylformylglycinamidine synthase subunit PurQ / glutaminase: purQ.
(S)-Malate <=> (S)-Lactate. (S)-Malate <=> (S)-Lactate + CO2 (R11074, EC 4.1.1.101). Catalysed by malolactic enzyme: mleS (uc509_0940).
2-Phenylacetamide <=> Phenylacetic acid. 2-Phenylacetamide + H2O <=> Phenylacetic acid + Ammonia (R02540, EC 3.5.1.4). Catalysed by amidase: uc509_0159.
GTP <=> Guanosine 3'-diphosphate 5'-triphosphate. ATP + GTP <=> AMP + Guanosine 3'-diphosphate 5'-triphosphate (R00429, EC 2.7.6.5). Catalysed by GTP diphosphokinase / guanosine-3',5'-bis(diphosphate) 3'-diphosphatase: relA (uc509_0086); GTP pyrophosphokinase: uc509_0382, uc509_0906.
Guanosine 3',5'-bis(diphosphate) <=> GDP. Guanosine 3',5'-bis(diphosphate) + H2O <=> GDP + Diphosphate (R00336, EC 3.1.7.2). Catalysed by GTP diphosphokinase / guanosine-3',5'-bis(diphosphate) 3'-diphosphatase: relA.
GDP <=> GTP. GTP + Pyruvate <=> GDP + Phosphoenolpyruvate (R00430, EC 2.7.1.40). Catalysed by pyruvate kinase: pyk.
Guanine <=> GMP. GMP + Diphosphate <=> Guanine + 5-Phospho-alpha-D-ribose 1-diphosphate (R01229, EC 2.4.2.22, 2.4.2.8). Catalysed by hypoxanthine phosphoribosyltransferase: hpt (uc509_0018), hprT (uc509_1466); xanthine phosphoribosyltransferase: xpt (uc509_1161).
Xanthine <=> Xanthosine 5'-phosphate. Xanthosine 5'-phosphate + Diphosphate <=> Xanthine + 5-Phospho-alpha-D-ribose 1-diphosphate (R02142, EC 2.4.2.22, 2.4.2.8). Catalysed by hypoxanthine phosphoribosyltransferase: hpt, hprT; xanthine phosphoribosyltransferase: xpt.
Xanthosine 5'-phosphate <=> Xanthosine. Xanthosine 5'-phosphate + H2O <=> Xanthosine + Orthophosphate (R02719, EC 3.1.3.5). Catalysed by 5'-nucleotidase: nucA.
Xanthosine <=> Xanthine. Xanthosine + Orthophosphate <=> Xanthine + alpha-D-Ribose 1-phosphate (R02297, EC 2.4.2.1). Catalysed by purine-nucleoside phosphorylase: deoD.
dGTP <=> dGMP. dGTP + H2O <=> dGMP + Diphosphate (R01855, EC 3.6.1.-). Catalysed by XTP/dITP diphosphohydrolase: uc509_1295.
Deoxyguanosine <=> dGMP. dGMP + H2O <=> Deoxyguanosine + Orthophosphate (R01968, EC 3.1.3.5). Catalysed by 5'-nucleotidase: nucA.
Deoxyguanosine <=> Guanine. Deoxyguanosine + Orthophosphate <=> Guanine + 2-Deoxy-D-ribose 1-phosphate (R01969, EC 2.4.2.1). Catalysed by purine-nucleoside phosphorylase: deoD.
GTP <=> dGTP. GTP + Formate <=> dGTP + CO2 + H2O (R11633, EC 1.1.98.6). Catalysed by ribonucleoside-triphosphate reductase (formate): uc509_0274.
Dihydrofolate <=> Folate. Dihydrofolate + NAD+ <=> Folate + NADH + H+ (R02235, EC 1.5.1.3). Catalysed by dihydrofolate reductase: dfrA.
Folate <=> Tetrahydrofolate. Tetrahydrofolate + 2 NAD+ <=> Folate + 2 NADH + 2 H+ (R00937, EC 1.5.1.3). Catalysed by dihydrofolate reductase: dfrA.
Folinic acid <=> 5,10-Methenyltetrahydrofolate. ATP + Folinic acid + H+ <=> ADP + Orthophosphate + 5,10-Methenyltetrahydrofolate (R02301, EC 6.3.3.2). Catalysed by 5-formyltetrahydrofolate cyclo-ligase: uc509_0162.
Tetrahydrofolate <=> 10-Formyltetrahydrofolate. L-Methionyl-tRNA + 10-Formyltetrahydrofolate <=> Tetrahydrofolate + N-Formylmethionyl-tRNA (R03940, EC 2.1.2.9). Catalysed by methionyl-tRNA formyltransferase: fmt (uc509_1866).
Tetrahydrofolate <=> 5,10-Methenyltetrahydrofolate. 5'-Phosphoribosylglycinamide + 5,10-Methenyltetrahydrofolate + H2O <=> 5'-Phosphoribosyl-N-formylglycinamide + Tetrahydrofolate (R04326, EC 2.1.2.2). Catalysed by phosphoribosylglycinamide formyltransferase 1: purN.
Folate <=> Tetrahydrofolate. Tetrahydrofolate + 2 NADP+ <=> Folate + 2 NADPH + 2 H+ (R00940, EC 1.5.1.3). Catalysed by dihydrofolate reductase: dfrA.
Dihydrofolate <=> Folate. Dihydrofolate + NADP+ <=> Folate + NADPH + H+ (R02236, EC 1.5.1.3). Catalysed by dihydrofolate reductase: dfrA.
L-Methionine <=> Methanethiol. O-Acetyl-L-homoserine + Methanethiol <=> L-Methionine + Acetate (R00651, EC 2.5.1.49). Catalysed by O-acetylhomoserine (thiol)-lyase: cysD (uc509_0052).
P1,P4-Bis(5'-adenosyl)tetraphosphate <=> ADP. P1,P4-Bis(5'-adenosyl)tetraphosphate + H2O <=> 2 ADP (R00125, EC 3.6.1.41). Catalysed by bis(5'-nucleosyl)-tetraphosphatase (symmetrical): uc509_0228.
Adenosine <=> Adenine. Adenosine + Orthophosphate <=> Adenine + alpha-D-Ribose 1-phosphate (R01561, EC 2.4.2.1). Catalysed by purine-nucleoside phosphorylase: deoD.
AMP <=> Adenine. AMP + Diphosphate <=> Adenine + 5-Phospho-alpha-D-ribose 1-diphosphate (R00190, EC 2.4.2.7). Catalysed by adenine phosphoribosyltransferase: apt (uc509_0641).
dATP <=> dADP. dATP + Pyruvate <=> dADP + Phosphoenolpyruvate (R01138, EC 2.7.1.40). Catalysed by pyruvate kinase: pyk.
dADP <=> dAMP. ATP + dAMP <=> ADP + dADP (R01547, EC 2.7.4.3). Catalysed by adenylate kinase: adk.
dAMP <=> Deoxyadenosine. dAMP + H2O <=> Deoxyadenosine + Orthophosphate (R02088, EC 3.1.3.5). Catalysed by 5'-nucleotidase: nucA.
Deoxyadenosine <=> Deoxyinosine. Deoxyadenosine + H2O <=> Deoxyinosine + Ammonia (R02556, EC 3.5.4.4). Catalysed by adenosine deaminase: add.
Deoxyadenosine <=> Adenine. Deoxyadenosine + Orthophosphate <=> Adenine + 2-Deoxy-D-ribose 1-phosphate (R02557, EC 2.4.2.1). Catalysed by purine-nucleoside phosphorylase: deoD.
ATP <=> dATP. ATP + Formate <=> dATP + CO2 + H2O (R11634, EC 1.1.98.6). Catalysed by ribonucleoside-triphosphate reductase (formate): uc509_0274.
L-Methionine <=> L-Methionine S-oxide. L-Methionine + Thioredoxin disulfide + H2O <=> L-Methionine S-oxide + Thioredoxin (R02025, EC 1.8.4.14). Catalysed by L-methionine (R)-S-oxide reductase: uc509_2175.
1-(5'-Phosphoribosyl)-5-amino-4-imidazolecarboxamide <=> 5-Amino-4-imidazolecarboxyamide. 1-(5'-Phosphoribosyl)-5-amino-4-imidazolecarboxamide + Diphosphate <=> 5-Amino-4-imidazolecarboxyamide + 5-Phospho-alpha-D-ribose 1-diphosphate (R04378, EC 2.4.2.7). Catalysed by adenine phosphoribosyltransferase: apt.
Hypoxanthine <=> Deoxyinosine. Deoxyinosine + Orthophosphate <=> Hypoxanthine + 2-Deoxy-D-ribose 1-phosphate (R02748, EC 2.4.2.1). Catalysed by purine-nucleoside phosphorylase: deoD.
IMP <=> Hypoxanthine. IMP + Diphosphate <=> Hypoxanthine + 5-Phospho-alpha-D-ribose 1-diphosphate (R01132, EC 2.4.2.8). Catalysed by hypoxanthine phosphoribosyltransferase: hpt, hprT.
IMP <=> GMP. IMP + Ammonia + NADP+ <=> GMP + NADPH + H+ (R01134, EC 1.7.1.7). Catalysed by GMP reductase: guaC (uc509_1156).
Dimethylallyl diphosphate <=> tRNA containing 6-isopentenyladenosine. Dimethylallyl diphosphate + tRNA adenine <=> Diphosphate + tRNA containing 6-isopentenyladenosine (R01122, EC 2.5.1.75). Catalysed by tRNA dimethylallyltransferase: miaA (uc509_0633).
3-Methyl-2-oxobutanoic acid <=> L-Valine. L-Valine + Pyruvate <=> 3-Methyl-2-oxobutanoic acid + L-Alanine (R01215, EC 2.6.1.66). Catalysed by alanine-synthesizing transaminase: aspC.
2-Oxobutanoate <=> Propanoyl-CoA. 2-Oxobutanoate + CoA <=> Propanoyl-CoA + Formate (R06987, EC 2.3.1.54). Catalysed by formate C-acetyltransferase: pfl.
alpha-D-Glucose <=> D-Fructose (R00878, EC 5.3.1.5). Catalysed by xylose isomerase: xylA (uc509_1456).
D-Fructose <=> D-Fructose 6-phosphate. ATP + D-Fructose <=> ADP + D-Fructose 6-phosphate (R00760, EC 2.7.1.4). Catalysed by fructokinase: scrK (uc509_1453).
D-Fructose 1-phosphate <=> Glycerone phosphate. D-Fructose 1-phosphate <=> Glycerone phosphate + D-Glyceraldehyde (R02568, EC 4.1.2.13). Catalysed by fructose-bisphosphate aldolase, class II: fbaA.
D-Fructose 1-phosphate <=> D-Fructose 1,6-bisphosphate. ATP + D-Fructose 1-phosphate <=> ADP + D-Fructose 1,6-bisphosphate (R13203, EC 2.7.1.56). Catalysed by 1-phosphofructokinase: fruC (uc509_1001).
D-Mannose <=> D-Mannose 6-phosphate. Protein N(pi)-phospho-L-histidine + D-Mannose <=> Protein histidine + D-Mannose 6-phosphate (R02630, EC 2.7.1.191). Catalysed by mannose PTS system EIIAB component: ptnAB (uc509_1647); mannose PTS system EIIC component: ptnC (uc509_1648); mannose PTS system EIID component: ptnD (uc509_1649).
D-Fructose <=> D-Fructose 1-phosphate. Protein N(pi)-phospho-L-histidine + D-Fructose <=> Protein histidine + D-Fructose 1-phosphate (R03232, EC 2.7.1.202). Catalysed by fructose PTS system EIIBC or EIIC component: fruA (uc509_1002).
alpha-D-Glucose <=> beta-D-Glucose (R01602, EC 5.1.3.3). Catalysed by aldose 1-epimerase: galM.
beta-D-Glucose <=> beta-D-Glucose 6-phosphate. ATP + beta-D-Glucose <=> ADP + beta-D-Glucose 6-phosphate (R01600, EC 2.7.1.2). Catalysed by glucokinase: glk.
alpha-D-Glucose 6-phosphate <=> alpha-D-Glucose. Protein N(pi)-phospho-L-histidine + D-Glucose <=> Protein histidine + alpha-D-Glucose 6-phosphate (R02738, EC 2.7.1.199). Catalysed by sugar PTS system EIIA component: uc509_0461.
CMP <=> Cytidine. CMP + H2O <=> Cytidine + Orthophosphate (R00511, EC 3.1.3.5). Catalysed by 5'-nucleotidase: nucA.
Cytidine <=> Uridine. Cytidine + H2O <=> Uridine + Ammonia (R01878, EC 3.5.4.5). Catalysed by cytidine deaminase: cdd (uc509_1402).
Cytidine <=> Cytosine. Cytidine + Orthophosphate <=> Cytosine + alpha-D-Ribose 1-phosphate (R02296, EC 2.4.2.2). Catalysed by pyrimidine-nucleoside phosphorylase: pdp.
CMP <=> Cytidine. ATP + Cytidine <=> ADP + CMP (R00513, EC 2.7.1.48). Catalysed by uridine kinase: udk (uc509_1612).
CMP <=> Cytidine. UTP + Cytidine <=> UDP + CMP (R00516). Catalysed by uridine kinase: udk.
CMP <=> Cytidine. GTP + Cytidine <=> GDP + CMP (R00517, EC 2.7.1.48). Catalysed by uridine kinase: udk.
CMP <=> Cytidine. dATP + Cytidine <=> dADP + CMP (R01548). Catalysed by uridine kinase: udk.
CMP <=> Cytidine. dGTP + Cytidine <=> dGDP + CMP (R02091). Catalysed by uridine kinase: udk.
CMP <=> Cytidine. dCTP + Cytidine <=> dCDP + CMP (R02371). Catalysed by uridine kinase: udk.
CMP <=> Cytidine. dUTP + Cytidine <=> dUDP + CMP (R02372). Catalysed by uridine kinase: udk.
CDP <=> CMP. ATP + CMP <=> ADP + CDP (R00512, EC 2.7.4.25). Catalysed by CMP/dCMP kinase: cmk (uc509_1644).
dUDP <=> dUMP. ATP + dUMP <=> ADP + dUDP (R02098, EC 2.7.4.9). Catalysed by dTMP kinase: tmk.
dUMP <=> dCMP. dCMP + H2O <=> dUMP + Ammonia (R01663, EC 3.5.4.12). Catalysed by dCMP deaminase: uc509_1152.
dUTP <=> UTP. UTP + Formate <=> dUTP + CO2 + H2O (R11635, EC 1.1.98.6). Catalysed by ribonucleoside-triphosphate reductase (formate): uc509_0274.
CTP <=> dCTP. CTP + Formate <=> dCTP + CO2 + H2O (R11636, EC 1.1.98.6). Catalysed by ribonucleoside-triphosphate reductase (formate): uc509_0274.
L-Serine <=> Dehydroalanine. L-Serine <=> Dehydroalanine + H2O (R00590, EC 4.3.1.17). Catalysed by L-serine dehydratase: sdaB, sdaA.
L-Serine <=> 5,10-Methylenetetrahydromethanopterin. L-Serine + 5,6,7,8-Tetrahydromethanopterin <=> 5,10-Methylenetetrahydromethanopterin + Glycine + H2O (R09099, EC 2.1.2.1). Catalysed by glycine hydroxymethyltransferase: glyA.
Chitin <=> N-Acetyl-D-glucosamine. Chitin + H2O <=> N-Acetyl-D-glucosamine + Chitin (R01206, EC 3.2.1.14). Catalysed by chitinase: chiC (uc509_1911), uc509_p6028.
Chitin <=> Chitobiose. Chitin + H2O <=> Chitobiose + Chitin (R02334, EC 3.2.1.14). Catalysed by chitinase: chiC, uc509_p6028.
Chitobiose <=> N-Acetyl-D-glucosamine. Chitobiose + H2O <=> 2 N-Acetyl-D-glucosamine (R00022, EC 3.2.1.52). Catalysed by beta-N-acetylhexosaminidase: nagZ (uc509_0521).
Hydroxyproline <=> L-1-Pyrroline-3-hydroxy-5-carboxylate. Hydroxyproline + NAD+ <=> L-1-Pyrroline-3-hydroxy-5-carboxylate + NADH + H+ (R03291, EC 1.5.1.2). Catalysed by pyrroline-5-carboxylate reductase: proC.
Hydroxyproline <=> L-1-Pyrroline-3-hydroxy-5-carboxylate. Hydroxyproline + NADP+ <=> L-1-Pyrroline-3-hydroxy-5-carboxylate + NADPH + H+ (R03293, EC 1.5.1.2). Catalysed by pyrroline-5-carboxylate reductase: proC.
alpha-D-Ribose 1-phosphate <=> D-Ribose 5-phosphate (R01057, EC 5.4.2.7). Catalysed by phosphopentomutase: deoB (uc509_0965).
UMP <=> Uridine. UMP + H2O <=> Uridine + Orthophosphate (R00963, EC 3.1.3.5). Catalysed by 5'-nucleotidase: nucA.
UMP <=> Uracil. UMP + Diphosphate <=> Uracil + 5-Phospho-alpha-D-ribose 1-diphosphate (R00966, EC 2.4.2.9). Catalysed by uracil phosphoribosyltransferase: upp (uc509_1891); pyrimidine operon attenuation protein / uracil phosphoribosyltransferase: pyrR (uc509_1549).
UMP <=> Uridine. UTP + Uridine <=> UDP + UMP (R00967). Catalysed by uridine kinase: udk.
UMP <=> Uridine. GTP + Uridine <=> GDP + UMP (R00968, EC 2.7.1.48). Catalysed by uridine kinase: udk.
UMP <=> Uridine. ITP + Uridine <=> IDP + UMP (R00970). Catalysed by uridine kinase: udk.
UMP <=> Uridine. dGTP + Uridine <=> dGDP + UMP (R01880). Catalysed by uridine kinase: udk.
UMP <=> Uridine. dTTP + Uridine <=> dTDP + UMP (R02097). Catalysed by uridine kinase: udk.
UMP <=> Uridine. dCTP + Uridine <=> dCDP + UMP (R02327). Catalysed by uridine kinase: udk.
UMP <=> Uridine. dUTP + Uridine <=> dUDP + UMP (R02332). Catalysed by uridine kinase: udk.
Thiamin diphosphate <=> Thiamin monophosphate. Thiamin diphosphate + H2O <=> Thiamin monophosphate + Orthophosphate (R00615, EC 3.6.1.-). Catalysed by ribosome biogenesis GTPase / thiamine phosphate phosphatase: uc509_1904.
Thiamin diphosphate <=> Thiamin triphosphate. Thiamin diphosphate + ADP <=> Thiamin triphosphate + AMP (R11319, EC 2.7.4.3). Catalysed by adenylate kinase: adk.
Inositol 1-phosphate <=> myo-Inositol. Inositol 1-phosphate + H2O <=> myo-Inositol + Orthophosphate (R01185, EC 3.1.3.25). Catalysed by myo-inositol-1(or 4)-monophosphatase: suhB.
Menaquinone <=> Menaquinol. Menaquinone + H+ + NADH <=> Menaquinol + NAD+ (R02964, EC 1.6.5.2). Catalysed by NAD(P)H dehydrogenase (quinone): uc509_2149.
2-Polyprenyl-6-methoxy-1,4-benzoquinone <=> 2-Polyprenyl-3-methyl-6-methoxy-1,4-benzoquinone. 2-Polyprenyl-6-methoxy-1,4-benzoquinone + S-Adenosyl-L-methionine <=> 2-Polyprenyl-3-methyl-6-methoxy-1,4-benzoquinone + S-Adenosyl-L-homocysteine (R08774). Catalysed by demethylmenaquinone methyltransferase / 2-methoxy-6-polyprenyl-1,4-benzoquinol methylase: ubiE.
Links Ubiquinol and Ubiquinone. 2 Ubiquinol + Oxygen + 4 H+ <=> 2 Ubiquinone + 2 H2O + 4 H+ (R11325, EC 7.1.1.7). Catalysed by cytochrome bd ubiquinol oxidase subunit I: cydA (uc509_0701); cytochrome bd ubiquinol oxidase subunit II: cydB (uc509_0702).
UDP-N-acetylmuramoyl-L-alanyl-gamma-D-glutamyl-meso-2,6-diaminopimelate <=> UDP-N-acetylmuramoyl-L-alanyl-D-glutamyl-6-carboxy-L-lysyl-D-alanyl-D-alanine. ATP + UDP-N-acetylmuramoyl-L-alanyl-gamma-D-glutamyl-meso-2,6-diaminopimelate + D-Alanyl-D-alanine <=> ADP + Orthophosphate + UDP-N-acetylmuramoyl-L-alanyl-D-glutamyl-6-carboxy-L-lysyl-D-alanyl-D-alanine (R04617, EC 6.3.2.10). Catalysed by UDP-N-acetylmuramoyl-tripeptide--D-alanyl-D-alanine ligase: murF (uc509_0360).
UDP-N-acetylmuramoyl-L-alanyl-D-glutamyl-6-carboxy-L-lysyl-D-alanyl-D-alanine <=> Undecaprenyl-diphospho-N-acetylmuramoyl-L-alanyl-D-glutamyl-meso-2,6-diaminopimeloyl-D-alanyl-D-alanine. UDP-N-acetylmuramoyl-L-alanyl-D-glutamyl-6-carboxy-L-lysyl-D-alanyl-D-alanine + di-trans,poly-cis-Undecaprenyl phosphate <=> UMP + Undecaprenyl-diphospho-N-acetylmuramoyl-L-alanyl-D-glutamyl-meso-2,6-diaminopimeloyl-D-alanyl-D-alanine (R05630, EC 2.7.8.13). Catalysed by phospho-N-acetylmuramoyl-pentapeptide-transferase: mraY (uc509_0900).
Undecaprenyl-diphospho-N-acetylmuramoyl-L-alanyl-D-glutamyl-meso-2,6-diaminopimeloyl-D-alanyl-D-alanine <=> Undecaprenyl-diphospho-N-acetylmuramoyl-(N-acetylglucosamine)-L-alanyl-D-glutamyl-meso-2,6-diaminopimeloyl-D-alanyl-D-alanine. Undecaprenyl-diphospho-N-acetylmuramoyl-L-alanyl-D-glutamyl-meso-2,6-diaminopimeloyl-D-alanyl-D-alanine + UDP-N-acetyl-alpha-D-glucosamine <=> Undecaprenyl-diphospho-N-acetylmuramoyl-(N-acetylglucosamine)-L-alanyl-D-glutamyl-meso-2,6-diaminopimeloyl-D-alanyl-D-alanine + UDP (R05032, EC 2.4.1.227). Catalysed by UDP-N-acetylglucosamine--N-acetylmuramyl-(pentapeptide) pyrophosphoryl-undecaprenol N-acetylglucosamine transferase: murG (uc509_1535).
